1-Acyl-sn-glycero-3-phosphoglycerol (N-C12:0) metabolism (SMP0680383)

Organism: Campylobacter rectus
Category: Metabolite Pathway / Metabolic
Propagated by homology from SMP0653493

Summary
The metabolism of 1-Acyl-sn-glycero-3-phosphoethanolamine compounds represents a tightly coordinated sequence of biosynthetic and degradative processes that connect lipid metabolism with central carbon pathways such as glycolysis. The pathway typically begins with the formation of glycerol 3-phosphate, generated through the NADPH-dependent reduction of dihydroxyacetone phosphate (DHAP) by glycerol-3-phosphate dehydrogenase, linking the lipid pathway to glycolytic intermediates. This glycerol 3-phosphate then serves as a foundational scaffold for phospholipid biosynthesis. In the first acylation step, glycerol-3-phosphate acyltransferase transfers an acyl group from a corresponding acyl-CoA (such as lauroyl-, myristoyl-, or palmitoyl-CoA) to the sn-1 position, producing a lysophosphatidic acid (LysoPA) species. A second acyl chain, typically unsaturated, is added at the sn-2 position by 1-acylglycerol-3-phosphate O-acyltransferase, forming a fully acylated phosphatidic acid (PA). This PA is then activated by CDP-diglyceride synthetase using cytidine triphosphate (CTP) to yield CDP-diacylglycerol (CDP-DG), a key intermediate in the biosynthesis of phospholipids. Through the action of phosphatidylserine synthase, L-serine is incorporated to form phosphatidylserine (PS), which is subsequently decarboxylated by phosphatidylserine decarboxylase to produce phosphatidylethanolamine (PE). This PE can then undergo N-acylation of its ethanolamine headgroup, catalyzed by phospholipase A1, which transfers an additional acyl group (often saturated) from an acyl-CoA to form 1-Acyl-sn-glycero-3-phosphoethanolamine (N-acyl-PE). At this point, the N-acyl-PE molecule may function as a membrane-associated signaling or structural lipid. However, it can also be routed back into central metabolism. Glycerophosphoryl diester phosphodiesterase hydrolyzes the compound to yield 1-acyl-sn-glycerol 3-phosphate, ethanolamine, and a proton. The liberated ethanolamine is further catabolized by ethanolamine ammonia-lyase, which converts it into acetaldehyde and ammonia. Acetaldehyde is then oxidized by acetaldehyde dehydrogenase in the presence of NAD⁺ and Coenzyme A to form acetyl-CoA, a core metabolic intermediate that feeds directly into the TCA cycle or glycolysis via the acetyl-CoA.